EMBL GEMs Nocardia soli Y48: Exchange and demand reactions
Organism: Nocardia soli Y48
117 reactions.

Boundary reactions, extracellular space, both ways: D-Glucose; H2O; H+; 3 Hydroxyphenylacetic acid; 3-Oxoadipate; 4-Aminobenzoate; L-Alanine; Chloride; L-Arabinose; L Arabinitol; 4-Aminobutanoate; Acetoacetate; Acetaldehyde; N-Acetyl-D-glucosamine; Acetate; Choline; Phosphate; Acetyl-cystine-bimane; Ammonium; Adenine; Acetamide; 2-Oxoglutarate; L-Cysteine; D-Alanine; L-Threonine; L-Arginine; Allantoin; Cys-Gly; Maltose; D Arabinose; Fe3+; L-Lysine; Ornithine; L-Ascorbate; Arsenite; Arsenate; Potassium; L-Proline; Cellobiose; Methanol; Alpha Methyl D glucoside; Beta Methylglucoside; Bimane; Benzoate; Calcium; Choline sulfate; Magnesium; Mn2+; Co2+; Zinc; Succinate; CO2; L-Carnitine; Cytosine; Cu2+; Cyanate; O2; L-Glutamate; Decanoate (n-C10:0); D-Lactate; Ethanolamine; Fe2+; Enterochelin; D-Fructose; D-Galactose; D-Gluconate; D Gluconate; D-Glucuronate; Beta-1,3/1,4-glucan (Barley, n=6, Glc beta1->3,4 Glc); Beta-1,3/1,4-glucan (Barley, n=4, Glc beta1->3,4 Glc); Glycerol 3-phosphate; Glycine betaine; Guanine; Hydrogen sulfide; 3-hydroxycinnamic acid; Protoheme; Hexanesulfonate; 4-Hydroxyphenylacetate; 3-(3-hydroxy-phenyl)propionate; Hypoxanthine; Taurine; Myo-Inositol; Lactose; L-Lactate; Laminaribiose; D-Malate; Maltoheptaose; Undecaprenyl-diphospho-N-acetylmuramoyl-(N-acetylglucosamine)-L-ala-D-glu-meso-2,6-diaminopimeloyl-D-ala-D-ala; Methanesulfonate; Nitrite; Nitric oxide; Undecaprenyl diphosphate galactose-rhamnose-mannose-abequose-acetyl; Octanoate (n-C8:0); Phthiocerol dimycocerosate A (Mtb); (R)-Pantothenate; Propionate (n-C3:0); Putrescine; Sulfate; Spermidine; Urea; D-Ribose; Salmochelin-S4-Fe-III; Salmochelin-S4; D-Sorbitol; Shikimate; Sulfur; D-tartrate; L-tartrate; Toluene; Trehalose; Thiosulfate; Xanthine; Xylotriose; D-Xylose; Xylobiose.
Boundary reactions, cytosol, leaves the system: 4-Hydroxy-benzyl alcohol; Siroheme.